Pathway: Biosynthesis of cofactors - Streptomyces bathyalis (part 1 of 2)
KEGG pathway sbat01240
Organism: Streptomyces bathyalis (Prokaryotes > Bacteria > Actinomycetota > Streptomyces)
Derived from the reference map by orthology, which does not show that the pathway is active here.
Class: Pathway map

Cobalamin biosynthesis, cobyrinate a,c-diamide => cobalamin (module M00122, complete in this genome):
(1) Cob(II)yrinate a,c diamide => Adenosyl cobyrinate a,c diamide. 2 ATP + 2 Cob(II)yrinate a,c diamide + [Reduced NADPH---hemoprotein reductase] <=> 2 Triphosphate + 2 Adenosyl cobyrinate a,c diamide + [Oxidized NADPH---hemoprotein reductase] (R12184, EC 2.5.1.17). Catalysed by cob(I)alamin adenosyltransferase: G4Z16_09055; cob(I)alamin adenosyltransferase: cobO (G4Z16_27280).
(2) Adenosyl cobyrinate a,c diamide => Adenosyl cobyrinate hexaamide. Adenosyl cobyrinate a,c diamide + 4 L-Glutamine + 4 ATP + 4 H2O <=> Adenosyl cobyrinate hexaamide + 4 L-Glutamate + 4 Orthophosphate + 4 ADP (R05225, EC 6.3.5.10). Catalysed by adenosylcobyric acid synthase: G4Z16_27295.
(3) Adenosyl cobyrinate hexaamide => Adenosyl cobinamide. ATP + Adenosyl cobyrinate hexaamide + (R)-1-Aminopropan-2-ol <=> ADP + Orthophosphate + Adenosyl cobinamide (R07302, EC 6.3.1.10). Catalysed by adenosylcobinamide-phosphate synthase: G4Z16_27300.
(4) Adenosyl cobinamide => Adenosyl cobinamide phosphate. Adenosyl cobinamide + ATP <=> Adenosyl cobinamide phosphate + ADP (R05221, EC 2.7.1.156). Catalysed by adenosylcobinamide kinase / adenosylcobinamide-phosphate guanylyltransferase: G4Z16_25815. Alternatively: Adenosyl cobinamide + GTP <=> Adenosyl cobinamide phosphate + GDP (R06558, EC 2.7.1.156). Catalysed by adenosylcobinamide kinase / adenosylcobinamide-phosphate guanylyltransferase: G4Z16_25815.
- Alternative to steps 3-4: Adenosyl cobyrinate hexaamide => Adenosyl cobinamide phosphate. Adenosyl cobyrinate hexaamide + D-1-Aminopropan-2-ol O-phosphate + ATP <=> Adenosyl cobinamide phosphate + ADP + Orthophosphate (R06529, EC 6.3.1.10). Catalysed by adenosylcobinamide-phosphate synthase: G4Z16_27300.
(5) Adenosyl cobinamide phosphate => Adenosine-GDP-cobinamide. Adenosyl cobinamide phosphate + GTP <=> Adenosine-GDP-cobinamide + Diphosphate (R05222, EC 2.7.7.62). Catalysed by adenosylcobinamide kinase / adenosylcobinamide-phosphate guanylyltransferase: G4Z16_25815.
(6) New starting compound: Dimethylbenzimidazole => N1-(5-Phospho-alpha-D-ribosyl)-5,6-dimethylbenzimidazole. Nicotinate D-ribonucleotide + Dimethylbenzimidazole <=> Nicotinate + N1-(5-Phospho-alpha-D-ribosyl)-5,6-dimethylbenzimidazole + H+ (R04148, EC 2.4.2.21). Catalysed by nicotinate-nucleotide--dimethylbenzimidazole phosphoribosyltransferase: G4Z16_25810, cobT (G4Z16_29125).
(7) N1-(5-Phospho-alpha-D-ribosyl)-5,6-dimethylbenzimidazole => alpha-Ribazole. N1-(5-Phospho-alpha-D-ribosyl)-5,6-dimethylbenzimidazole + H2O <=> alpha-Ribazole + Orthophosphate (R04594, EC 3.1.3.73). Catalysed by ribonuclease H / adenosylcobalamin/alpha-ribazole phosphatase: G4Z16_24845.
(8) Adenosine-GDP-cobinamide + alpha-Ribazole => Cobamide coenzyme. Cobamide coenzyme + GMP <=> Adenosine-GDP-cobinamide + alpha-Ribazole (R05223, EC 2.7.8.26). Catalysed by adenosylcobinamide-GDP ribazoletransferase: G4Z16_25805.

Riboflavin biosynthesis, plants and bacteria, GTP => riboflavin/FMN/FAD (module M00125, complete in this genome):
(1) GTP => 2,5-Diamino-6-(5-phospho-D-ribosylamino)pyrimidin-4(3H)-one. GTP + 4 H2O <=> Formate + 2,5-Diamino-6-(5-phospho-D-ribosylamino)pyrimidin-4(3H)-one + 2 Orthophosphate (R00425, EC 3.5.4.25). Catalysed by GTP cyclohydrolase II: ribA (G4Z16_02635); 3,4-dihydroxy 2-butanone 4-phosphate synthase / GTP cyclohydrolase II: G4Z16_29785.
(2) 2,5-Diamino-6-(5-phospho-D-ribosylamino)pyrimidin-4(3H)-one => 5-Amino-6-(5'-phosphoribosylamino)uracil. 2,5-Diamino-6-(5-phospho-D-ribosylamino)pyrimidin-4(3H)-one + H2O <=> 5-Amino-6-(5'-phosphoribosylamino)uracil + Ammonia (R03459, EC 3.5.4.26). Catalysed by diaminohydroxyphosphoribosylaminopyrimidine deaminase / 5-amino-6-(5-phosphoribosylamino)uracil reductase: ribD (G4Z16_29770).
(3) 5-Amino-6-(5'-phosphoribosylamino)uracil => 5-Amino-6-(5'-phospho-D-ribitylamino)uracil. 5-Amino-6-(5'-phospho-D-ribitylamino)uracil + NADP+ <=> 5-Amino-6-(5'-phosphoribosylamino)uracil + NADPH + H+ (R03458, EC 1.1.1.193). Catalysed by diaminohydroxyphosphoribosylaminopyrimidine deaminase / 5-amino-6-(5-phosphoribosylamino)uracil reductase: ribD.
(4) 5-Amino-6-(5'-phospho-D-ribitylamino)uracil => 5-Amino-6-(1-D-ribitylamino)uracil. 5-Amino-6-(5'-phospho-D-ribitylamino)uracil + H2O <=> 5-Amino-6-(1-D-ribitylamino)uracil + Orthophosphate (R07280, EC 3.1.3.104). Catalysed by FMN hydrolase / 5-amino-6-(5-phospho-D-ribitylamino)uracil phosphatase: G4Z16_03925.
(5) New starting compound: D-Ribulose 5-phosphate => L-3,4-Dihydroxybutan-2-one 4-phosphate. D-Ribulose 5-phosphate <=> L-3,4-Dihydroxybutan-2-one 4-phosphate + Formate (R07281, EC 4.1.99.12). Catalysed by 3,4-dihydroxy 2-butanone 4-phosphate synthase / GTP cyclohydrolase II: G4Z16_29785.
(6) 5-Amino-6-(1-D-ribitylamino)uracil + L-3,4-Dihydroxybutan-2-one 4-phosphate => 6,7-Dimethyl-8-(D-ribityl)lumazine. 5-Amino-6-(1-D-ribitylamino)uracil + L-3,4-Dihydroxybutan-2-one 4-phosphate <=> 6,7-Dimethyl-8-(D-ribityl)lumazine + 2 H2O + Orthophosphate (R04457, EC 2.5.1.78). Catalysed by 6,7-dimethyl-8-ribityllumazine synthase: G4Z16_29790.
(7) 6,7-Dimethyl-8-(D-ribityl)lumazine => Riboflavin. 2 6,7-Dimethyl-8-(D-ribityl)lumazine <=> Riboflavin + 5-Amino-6-(1-D-ribitylamino)uracil (R00066, EC 2.5.1.9). Catalysed by riboflavin synthase: G4Z16_29775.
(8) Riboflavin => FMN. ATP + Riboflavin <=> ADP + FMN (R00549, EC 2.7.1.26). Catalysed by riboflavin kinase / FMN adenylyltransferase: G4Z16_07450.
(9) FMN => FAD. ATP + FMN <=> Diphosphate + FAD (R00161, EC 2.7.7.2). Catalysed by riboflavin kinase / FMN adenylyltransferase: G4Z16_07450.

Heme biosynthesis, bacteria, glutamyl-tRNA => coproporphyrin III => heme (module M00926, complete in this genome):
(1) L-Glutamyl-tRNA(Glu) => (S)-4-Amino-5-oxopentanoate. L-Glutamyl-tRNA(Glu) + NADPH + H+ <=> (S)-4-Amino-5-oxopentanoate + tRNA(Glu) + NADP+ (R04109, EC 1.2.1.70). Catalysed by glutamyl-tRNA reductase: G4Z16_13170.
(2) (S)-4-Amino-5-oxopentanoate => 5-Aminolevulinate. 5-Aminolevulinate <=> (S)-4-Amino-5-oxopentanoate (R02272, EC 5.4.3.8). Catalysed by glutamate-1-semialdehyde 2,1-aminomutase: hemL (G4Z16_13040).
(3) 5-Aminolevulinate => Porphobilinogen. 2 5-Aminolevulinate <=> Porphobilinogen + 2 H2O (R00036, EC 4.2.1.24). Catalysed by porphobilinogen synthase: hemB (G4Z16_13155).
(4) Porphobilinogen => Hydroxymethylbilane. 4 Porphobilinogen + H2O <=> Hydroxymethylbilane + 4 Ammonia (R00084, EC 2.5.1.61). Catalysed by hydroxymethylbilane synthase: hemC (G4Z16_13165), hemC (G4Z16_16250).
(5) Hydroxymethylbilane => Uroporphyrinogen III. Hydroxymethylbilane <=> Uroporphyrinogen III + H2O (R03165, EC 4.2.1.75). Catalysed by uroporphyrinogen-III synthase: G4Z16_21820; uroporphyrinogen III methyltransferase / synthase: G4Z16_13160.
(6) Uroporphyrinogen III => Coproporphyrinogen III. Uroporphyrinogen III <=> Coproporphyrinogen III + 4 CO2 (R03197, EC 4.1.1.37). Catalysed by uroporphyrinogen decarboxylase: hemE (G4Z16_05890).
(7) Coproporphyrinogen III => Coproporphyrin III. Coproporphyrinogen III + 3 Oxygen <=> Coproporphyrin III + 3 Hydrogen peroxide (R04178, EC 1.3.3.15). Catalysed by protoporphyrinogen/coproporphyrinogen III oxidase: hemG (G4Z16_05880).
(8) Coproporphyrin III => Fe-coproporphyrin III. Fe-coproporphyrin III + 2 H+ <=> Coproporphyrin III + Fe2+ (R11329, EC 4.99.1.9). Catalysed by protoporphyrin/coproporphyrin ferrochelatase: G4Z16_06800.
(9) Fe-coproporphyrin III => Heme. Fe-coproporphyrin III + 2 Hydrogen peroxide <=> Heme + 2 CO2 + 4 H2O (R11522, EC 1.3.98.5). Catalysed by hydrogen peroxide-dependent heme synthase: G4Z16_05875.

Siroheme biosynthesis, glutamyl-tRNA => siroheme (module M00846, complete in this genome):
(1) L-Glutamyl-tRNA(Glu) => (S)-4-Amino-5-oxopentanoate. Reaction R04109 (G4Z16_13170), as in step 1 of module M00926.
(2) (S)-4-Amino-5-oxopentanoate => 5-Aminolevulinate. Reaction R02272 (hemL), as in step 2 of module M00926.
(3) 5-Aminolevulinate => Porphobilinogen. Reaction R00036 (hemB), as in step 3 of module M00926.
(4) Porphobilinogen => Hydroxymethylbilane. Reaction R00084 (hemC), as in step 4 of module M00926.
(5) Hydroxymethylbilane => Uroporphyrinogen III. Reaction R03165 (G4Z16_21820, G4Z16_13160), as in step 5 of module M00926.
(6) Uroporphyrinogen III => Precorrin 2. 2 S-Adenosyl-L-methionine + Uroporphyrinogen III <=> 2 S-Adenosyl-L-homocysteine + Precorrin 2 (R03194, EC 2.1.1.107). Catalysed by uroporphyrin-III C-methyltransferase / precorrin-2 dehydrogenase / sirohydrochlorin ferrochelatase: cobA (G4Z16_29130); uroporphyrinogen III methyltransferase / synthase: G4Z16_13160.
(7) Precorrin 2 => Sirohydrochlorin. Precorrin 2 + NAD+ <=> Sirohydrochlorin + NADH + H+ (R03947, EC 1.3.1.76). Catalysed by uroporphyrin-III C-methyltransferase / precorrin-2 dehydrogenase / sirohydrochlorin ferrochelatase: cobA.
(8) Sirohydrochlorin => Siroheme. Siroheme + 2 H+ <=> Fe2+ + Sirohydrochlorin (R02864, EC 4.99.1.4). Catalysed by uroporphyrin-III C-methyltransferase / precorrin-2 dehydrogenase / sirohydrochlorin ferrochelatase: cobA.

Menaquinone biosynthesis, futalosine pathway (module M00930, complete in this genome):
(1) Chorismate => 3-[(1-Carboxyvinyl)oxy]benzoate. Chorismate <=> 3-[(1-Carboxyvinyl)oxy]benzoate + H2O (R10666, EC 4.2.1.151). Catalysed by chorismate dehydratase: G4Z16_12630.
(2) 3-[(1-Carboxyvinyl)oxy]benzoate => 6-Amino-6-deoxyfutalosine. S-Adenosyl-L-methionine + 3-[(1-Carboxyvinyl)oxy]benzoate + H2O <=> 6-Amino-6-deoxyfutalosine + L-Methionine + HCO3- (R10667, EC 2.5.1.120). Catalysed by aminodeoxyfutalosine synthase: mqnE (G4Z16_12975).
(3) 6-Amino-6-deoxyfutalosine => Futalosine. 6-Amino-6-deoxyfutalosine + H2O <=> Futalosine + Ammonia (R10695, EC 3.5.4.40). Catalysed by aminodeoxyfutalosine deaminase: G4Z16_07685.
(4) Futalosine => Dehypoxanthine futalosine. Futalosine + H2O <=> Dehypoxanthine futalosine + Hypoxanthine (R08587, EC 3.2.2.26). Catalysed by futalosine hydrolase: G4Z16_19405.
(5) Dehypoxanthine futalosine => Cyclic dehypoxanthine futalosine. Dehypoxanthine futalosine + S-Adenosyl-L-methionine <=> Cyclic dehypoxanthine futalosine + 5'-Deoxyadenosine + L-Methionine (R08588, EC 1.21.98.1). Catalysed by cyclic dehypoxanthinyl futalosine synthase: mqnC (G4Z16_12625).
(6) Cyclic dehypoxanthine futalosine => 1,4-Dihydroxy-6-naphthoate. Cyclic dehypoxanthine futalosine <=> 1,4-Dihydroxy-6-naphthoate + Glycerone (R08589, EC 4.1.99.29). Catalysed by 5,8-dihydroxy-2-naphthoate synthase: G4Z16_19400.

Pyrimidine ribonucleotide biosynthesis, UMP => UDP/UTP,CDP/CTP (module M00052, complete in this genome):
(1) UMP <=> UDP. ATP + UMP <=> ADP + UDP (R00158, EC 2.7.4.22). Catalysed by uridylate kinase: G4Z16_07805.
(2) UDP <=> UTP. ATP + UDP <=> ADP + UTP (R00156, EC 2.7.4.6). Catalysed by nucleoside-diphosphate kinase: ndk (G4Z16_23390).
(3) UTP => CTP. ATP + UTP + Ammonia <=> ADP + Orthophosphate + CTP (R00571, EC 6.3.4.2). Catalysed by CTP synthase: G4Z16_27680. Alternatively: ATP + UTP + L-Glutamine + H2O <=> ADP + Orthophosphate + CTP + L-Glutamate (R00573, EC 6.3.4.2). Catalysed by CTP synthase: G4Z16_27680.
(4) CTP <=> CDP. ATP + CDP <=> ADP + CTP (R00570, EC 2.7.4.6). Catalysed by nucleoside-diphosphate kinase: ndk.

NAD biosynthesis, aspartate => quinolinate => NAD (module M00115, complete in this genome):
(1) L-Aspartate => Iminoaspartate. L-Aspartate + Oxygen <=> Iminoaspartate + Hydrogen peroxide (R00481, EC 1.4.3.16). Catalysed by L-aspartate oxidase: G4Z16_13400.
(2) Iminoaspartate => Quinolinate. Quinolinate + 2 H2O + Orthophosphate <=> Iminoaspartate + Glycerone phosphate (R04292, EC 2.5.1.72). Catalysed by quinolinate synthase: nadA (G4Z16_25860).
(3) Quinolinate => Nicotinate D-ribonucleotide. Nicotinate D-ribonucleotide + Diphosphate + CO2 <=> Quinolinate + 5-Phospho-alpha-D-ribose 1-diphosphate (R03348, EC 2.4.2.19). Catalysed by nicotinate-nucleotide pyrophosphorylase (carboxylating): G4Z16_13395.
(4) Nicotinate D-ribonucleotide => Deamino-NAD+. ATP + Nicotinate D-ribonucleotide <=> Diphosphate + Deamino-NAD+ (R03005, EC 2.7.7.18). Catalysed by nicotinate-nucleotide adenylyltransferase: G4Z16_23610.
(5) Deamino-NAD+ => NAD+. ATP + Deamino-NAD+ + L-Glutamine + H2O <=> AMP + Diphosphate + NAD+ + L-Glutamate (R00257, EC 6.3.5.1). Catalysed by NAD+ synthase (glutamine-hydrolysing): G4Z16_25105.

Pantothenate biosynthesis, valine/L-aspartate => pantothenate (module M00119, complete in this genome):
(1) L-Valine <=> 3-Methyl-2-oxobutanoic acid. L-Valine + 2-Oxoglutarate <=> 3-Methyl-2-oxobutanoic acid + L-Glutamate (R01214, EC 2.6.1.42). Catalysed by branched-chain amino acid aminotransferase: ilvE (G4Z16_01640), G4Z16_08245, G4Z16_29190.
(2) 3-Methyl-2-oxobutanoic acid => 2-Dehydropantoate. 5,10-Methylenetetrahydrofolate + 3-Methyl-2-oxobutanoic acid + H2O <=> Tetrahydrofolate + 2-Dehydropantoate (R01226, EC 2.1.2.11). Catalysed by 3-methyl-2-oxobutanoate hydroxymethyltransferase: panB (G4Z16_25070).
(3) 2-Dehydropantoate => (R)-Pantoate. (R)-Pantoate + NADP+ <=> 2-Dehydropantoate + NADPH + H+ (R02472, EC 1.1.1.169). Catalysed by 2-dehydropantoate 2-reductase: G4Z16_02905, G4Z16_04305.
(4) New starting compound: L-Aspartate => beta-Alanine. L-Aspartate <=> beta-Alanine + CO2 (R00489, EC 4.1.1.11). Catalysed by aspartate 1-decarboxylase: G4Z16_12145.
(5) (R)-Pantoate + beta-Alanine => Pantothenate. ATP + (R)-Pantoate + beta-Alanine <=> AMP + Diphosphate + Pantothenate (R02473, EC 6.3.2.1). Catalysed by pantoate--beta-alanine ligase: G4Z16_13405.

Coenzyme A biosynthesis, pantothenate => CoA (module M00120, complete in this genome):
(1) Pantothenate => D-4'-Phosphopantothenate. ATP + Pantothenate <=> ADP + D-4'-Phosphopantothenate (R03018, EC 2.7.1.33). Catalysed by type I pantothenate kinase: G4Z16_11930; type III pantothenate kinase: G4Z16_13390.
(2) D-4'-Phosphopantothenate => (R)-4'-Phosphopantothenoyl-L-cysteine. CTP + D-4'-Phosphopantothenate + L-Cysteine <=> CMP + Diphosphate + (R)-4'-Phosphopantothenoyl-L-cysteine (R04231, EC 6.3.2.5). Catalysed by phosphopantothenoylcysteine decarboxylase / phosphopantothenate---cysteine ligase: coaBC (G4Z16_29525).
(3) (R)-4'-Phosphopantothenoyl-L-cysteine => Pantetheine 4'-phosphate. (R)-4'-Phosphopantothenoyl-L-cysteine <=> Pantetheine 4'-phosphate + CO2 (R03269, EC 4.1.1.36). Catalysed by phosphopantothenoylcysteine decarboxylase / phosphopantothenate---cysteine ligase: coaBC.
(4) Pantetheine 4'-phosphate => Dephospho-CoA. ATP + Pantetheine 4'-phosphate <=> Diphosphate + Dephospho-CoA (R03035, EC 2.7.7.3). Catalysed by pantetheine-phosphate adenylyltransferase: coaD (G4Z16_08045).
(5) Dephospho-CoA => CoA. ATP + Dephospho-CoA <=> ADP + CoA (R00130, EC 2.7.1.24). Catalysed by dephospho-CoA kinase: G4Z16_26780.

Biotin biosynthesis, pimeloyl-ACP/CoA => biotin (module M00123, complete in this genome):
(1) Pimeloyl-[acyl-carrier protein] => 8-Amino-7-oxononanoate. Pimeloyl-[acyl-carrier protein] + L-Alanine <=> 8-Amino-7-oxononanoate + Acyl-carrier protein + CO2 (R10124, EC 2.3.1.47). Catalysed by 8-amino-7-oxononanoate synthase: G4Z16_31090.
(2) New starting compound: Pimeloyl-CoA => 8-Amino-7-oxononanoate. Pimeloyl-CoA + L-Alanine <=> 8-Amino-7-oxononanoate + CoA + CO2 (R03210, EC 2.3.1.47). Catalysed by 8-amino-7-oxononanoate synthase: G4Z16_31090.
(3) 8-Amino-7-oxononanoate => 7,8-Diaminononanoate. S-Adenosyl-L-methionine + 8-Amino-7-oxononanoate <=> S-Adenosyl-4-methylthio-2-oxobutanoate + 7,8-Diaminononanoate (R03231, EC 2.6.1.62). Catalysed by adenosylmethionine---8-amino-7-oxononanoate aminotransferase: G4Z16_31080.
(4) 7,8-Diaminononanoate => Dethiobiotin. ATP + 7,8-Diaminononanoate + CO2 <=> ADP + Orthophosphate + Dethiobiotin (R03182, EC 6.3.3.3). Catalysed by dethiobiotin synthetase: bioD (G4Z16_31075).
(5) Dethiobiotin => Biotin. Dethiobiotin + Sulfur donor + 2 S-Adenosyl-L-methionine + 2 e- + 2 H+ <=> Biotin + 2 L-Methionine + 2 5'-Deoxyadenosine (R01078, EC 2.8.1.6). Catalysed by biotin synthase: bioB (G4Z16_31085).

Adenine ribonucleotide biosynthesis, IMP => ADP,ATP (module M00049, complete in this genome):
(1) IMP => N6-(1,2-Dicarboxyethyl)-AMP. GTP + IMP + L-Aspartate <=> GDP + Orthophosphate + N6-(1,2-Dicarboxyethyl)-AMP (R01135, EC 6.3.4.4). Catalysed by adenylosuccinate synthase: G4Z16_17550.
(2) N6-(1,2-Dicarboxyethyl)-AMP => AMP. N6-(1,2-Dicarboxyethyl)-AMP <=> Fumarate + AMP (R01083, EC 4.3.2.2). Catalysed by adenylosuccinate lyase: G4Z16_31035.
(3) AMP => ADP. ATP + AMP <=> 2 ADP (R00127, EC 2.7.4.3). Catalysed by adenylate kinase: G4Z16_12005.
(4) ADP => ATP. ATP + NDP <=> ADP + Nucleoside triphosphate (R00331, EC 2.7.4.6). Catalysed by nucleoside-diphosphate kinase: ndk.

C1-unit interconversion, prokaryotes (module M00140, complete in this genome):
(1) Tetrahydrofolate => 5,10-Methylenetetrahydrofolate. 5,10-Methylenetetrahydrofolate + Glycine + H2O <=> Tetrahydrofolate + L-Serine (R00945, EC 2.1.2.1). Catalysed by glycine hydroxymethyltransferase: G4Z16_08640.
(2) 5,10-Methylenetetrahydrofolate <=> 5,10-Methenyltetrahydrofolate. 5,10-Methylenetetrahydrofolate + NADP+ <=> 5,10-Methenyltetrahydrofolate + NADPH (R01220, EC 1.5.1.5). Catalysed by methylenetetrahydrofolate dehydrogenase (NADP+) / methenyltetrahydrofolate cyclohydrolase: G4Z16_11565.
(3) 5,10-Methenyltetrahydrofolate <=> 10-Formyltetrahydrofolate. 5,10-Methenyltetrahydrofolate + H2O <=> 10-Formyltetrahydrofolate + H+ (R01655, EC 3.5.4.9). Catalysed by methylenetetrahydrofolate dehydrogenase (NADP+) / methenyltetrahydrofolate cyclohydrolase: G4Z16_11565; methenyltetrahydrofolate cyclohydrolase: G4Z16_31605.
(4) 10-Formyltetrahydrofolate => Tetrahydrofolate. Tetrahydrofolate + Formate + ATP <=> ADP + Orthophosphate + 10-Formyltetrahydrofolate (R00943, EC 6.3.4.3). Catalysed by formate--tetrahydrofolate ligase: G4Z16_31610.

Lipoic acid biosynthesis, plants and bacteria, octanoyl-ACP => dihydrolipoyl-E2/H (module M00881, complete in this genome):
(1) Octanoyl-[acp] => [Lipoyl-carrier protein E2]-N6-octanoyl-L-lysine. Octanoyl-[acp] + Lipoyl-carrier protein E2 <=> [Lipoyl-carrier protein E2]-N6-octanoyl-L-lysine + Acyl-carrier protein (R12427, EC 2.3.1.181). Catalysed by lipoyl(octanoyl) transferase: lipB (G4Z16_25230).
(2) [Lipoyl-carrier protein E2]-N6-octanoyl-L-lysine => Enzyme N6-(dihydrolipoyl)lysine. [Lipoyl-carrier protein E2]-N6-octanoyl-L-lysine + [Fe-S] cluster scaffold protein carrying a [4Fe-4S]2+ cluster + 2 S-Adenosyl-L-methionine + 2 Reduced [2Fe-2S] ferredoxin + 8 H+ <=> Enzyme N6-(dihydrolipoyl)lysine + [Fe-S] cluster scaffold protein + 2 Hydrogen sulfide + 4 Fe2+ + 2 L-Methionine + 2 5'-Deoxyadenosine + 2 Oxidized [2Fe-2S] ferredoxin (R12423, EC 2.8.1.8). Catalysed by lipoyl synthase: lipA (G4Z16_25235).
(3) From the substrate of step 1: Octanoyl-[acp] => [Glycine cleavage system H]-N6-octanoyl-L-lysine. Octanoyl-[acp] + Glycine cleavage system H <=> [Glycine cleavage system H]-N6-octanoyl-L-lysine + Acyl-carrier protein (R12428, EC 2.3.1.181). Catalysed by lipoyl(octanoyl) transferase: lipB.
(4) [Glycine cleavage system H]-N6-octanoyl-L-lysine => Dihydrolipoylprotein. [Glycine cleavage system H]-N6-octanoyl-L-lysine + [Fe-S] cluster scaffold protein carrying a [4Fe-4S]2+ cluster + 2 S-Adenosyl-L-methionine + 2 Reduced [2Fe-2S] ferredoxin + 8 H+ <=> Dihydrolipoylprotein + [Fe-S] cluster scaffold protein + 2 Hydrogen sulfide + 4 Fe2+ + 2 L-Methionine + 2 5'-Deoxyadenosine + 2 Oxidized [2Fe-2S] ferredoxin (R12424, EC 2.8.1.8). Catalysed by lipoyl synthase: lipA.

Cobalamin biosynthesis, anaerobic, uroporphyrinogen III => sirohydrochlorin => cobyrinate a,c-diamide (module M00924, partly present):
(1) Uroporphyrinogen III => Precorrin 2. Reaction R03194 (cobA, G4Z16_13160), as in step 6 of module M00846.
(2) Precorrin 2 => Sirohydrochlorin. Reaction R03947 (cobA), as in step 7 of module M00846.
(3) Sirohydrochlorin => Cobalt-sirohydrochlorin. Sirohydrochlorin + Cobalt ion <=> Cobalt-sirohydrochlorin + 2 H+ (R05807, EC 4.99.1.3). Catalysed by sirohydrochlorin cobaltochelatase: G4Z16_27265.
(4) Cobalt-sirohydrochlorin => Cobalt-factor III. Cobalt-sirohydrochlorin + S-Adenosyl-L-methionine <=> Cobalt-factor III + S-Adenosyl-L-homocysteine (R05808, EC 2.1.1.151). Catalysed by precorrin-2 C20-methyltransferase / precorrin-3B C17-methyltransferase: G4Z16_18395.
(5) Cobalt-factor III => Cobalt-precorrin 4. Reaction R11580. No gene is listed for this step.
(6) Cobalt-precorrin 4 => Cobalt-precorrin 5A. Cobalt-precorrin 4 + S-Adenosyl-L-methionine <=> Cobalt-precorrin 5A + S-Adenosyl-L-homocysteine (R05810, EC 2.1.1.271). Catalysed by precorrin-4/cobalt-precorrin-4 C11-methyltransferase: cobM (G4Z16_18345).
(7) Cobalt-precorrin 5A => Cobalt-precorrin 5B. Cobalt-precorrin 5A + H2O <=> Cobalt-precorrin 5B + Acetaldehyde (R07772, EC 3.7.1.12). Catalysed by cobalt-precorrin 5A hydrolase: G4Z16_27270.
(8) Cobalt-precorrin 5B => Cobalt-precorrin 6. Cobalt-precorrin 5B + S-Adenosyl-L-methionine <=> Cobalt-precorrin 6 + S-Adenosyl-L-homocysteine (R07773, EC 2.1.1.195). Catalysed by cobalt-precorrin-5B (C1)-methyltransferase: G4Z16_18350.
(9) Cobalt-precorrin 6 => Cobalt-dihydro-precorrin 6. Cobalt-precorrin 6 + NADH + H+ <=> Cobalt-dihydro-precorrin 6 + NAD+ (R05812, EC 1.3.1.106). Catalysed by precorrin-6A/cobalt-precorrin-6A reductase: G4Z16_18355.
(10) Cobalt-dihydro-precorrin 6 => Cobalt-precorrin 7. Cobalt-dihydro-precorrin 6 + S-Adenosyl-L-methionine <=> Cobalt-precorrin 7 + S-Adenosyl-L-homocysteine + CO2 (R07774, EC 2.1.1.196). Catalysed by precorrin-6B C5,15-methyltransferase / cobalt-precorrin-6B C5,C15-methyltransferase: cbiE (G4Z16_18340), cbiE (G4Z16_29120).
(11) Cobalt-precorrin 7 => Cobalt-precorrin 8. Cobalt-precorrin 7 + S-Adenosyl-L-methionine <=> Cobalt-precorrin 8 + S-Adenosyl-L-homocysteine (R07775, EC 2.1.1.289). Catalysed by precorrin-6B C5,15-methyltransferase / cobalt-precorrin-6B C5,C15-methyltransferase: cbiE.
(12) Cobalt-precorrin 8 <=> Cobyrinate (R05814, EC 5.4.99.60). Catalysed by precorrin-8X/cobalt-precorrin-8 methylmutase: G4Z16_18405.
(13) Cobyrinate => Cob(II)yrinate a,c diamide. Cobyrinate + 2 L-Glutamine + 2 ATP + 2 H2O <=> Cob(II)yrinate a,c diamide + 2 L-Glutamate + 2 ADP + 2 Orthophosphate (R05815, EC 6.3.5.11). Catalysed by cobyrinic acid a,c-diamide synthase: G4Z16_27275.

Heme biosynthesis, plants and bacteria, glutamate => heme (module M00121, partly present):
(1) L-Glutamate => L-Glutamyl-tRNA(Glu). tRNA(Glu) + L-Glutamate + ATP <=> L-Glutamyl-tRNA(Glu) + Diphosphate + AMP (R05578, EC 6.1.1.17). Catalysed by glutamyl-tRNA synthetase: G4Z16_08170.
